One subsystem of EMBL GEMs Corynebacterium accolens ATCC 49725, a genome-scale metabolic model of Corynebacterium accolens ATCC 49725: 8 reactions and 7 genes.
The model file names no subsystems; reactions are grouped by the subsystem or pathway that their identifiers have in BiGG, VMH, KEGG or MetaCyc, so a group may be only a fragment of its pathway.

1. Glucose 6-phosphate dehydrogenase, EC 1.1.1.49
   D-Glucose 6-phosphate + Nicotinamide adenine dinucleotide phosphate <-> 6-phospho-D-glucono-1,5-lactone + H+ + Nicotinamide adenine dinucleotide phosphate - reduced  (cytosol)
   Genes: zwf

2. 6-phosphogluconolactonase, EC 3.1.1.31
   6-phospho-D-glucono-1,5-lactone + H2O -> 6-Phospho-D-gluconate + H+  (cytosol)
   Genes: pgl

3. Phosphogluconate dehydrogenase, EC 1.1.1.44
   6-Phospho-D-gluconate + Nicotinamide adenine dinucleotide phosphate -> CO2 + Nicotinamide adenine dinucleotide phosphate - reduced + D-Ribulose 5-phosphate  (cytosol)
   Genes: gndA

4. Ribulose 5-phosphate 3-epimerase, EC 5.1.3.1
   D-Ribulose 5-phosphate <-> D-Xylulose 5-phosphate  (cytosol)
   Genes: WP_005279089.1

5. Transketolase, EC 2.2.1.1
   Alpha-D-Ribose 5-phosphate + D-Xylulose 5-phosphate <-> Glyceraldehyde 3-phosphate + Sedoheptulose 7-phosphate  (cytosol)
   Genes: WP_005279122.1

6. Transaldolase, EC 2.2.1.2
   Glyceraldehyde 3-phosphate + Sedoheptulose 7-phosphate <-> D-Erythrose 4-phosphate + D-Fructose 6-phosphate  (cytosol)
   Genes: tal

7. Transketolase, EC 2.2.1.1
   D-Erythrose 4-phosphate + D-Xylulose 5-phosphate <-> D-Fructose 6-phosphate + Glyceraldehyde 3-phosphate  (cytosol)
   Genes: WP_005279122.1

8. Ribose-5-phosphate isomerase, EC 5.3.1.6
   Alpha-D-Ribose 5-phosphate <-> D-Ribulose 5-phosphate  (cytosol)
   Genes: CACC_RS09180

Genes: zwf, gndA, pgl, WP_005279089.1, CACC_RS09180, tal, WP_005279122.1

Subsystem: Pentose phosphate pathway